One subsystem of . (ModelSEED/MicrobiomeNotebooks), a genome-scale metabolic model of Phocaeicola coprocola DSM 17136: 16 reactions and 16 genes.
The model file names no subsystems; reactions are grouped by the subsystem or pathway that their identifiers have in BiGG, VMH, KEGG or MetaCyc, so a group may be only a fragment of its pathway.

- H2O + NAD → AMP + 2 H+ + Nicotinamide ribonucleotide in the cytosol. NAD+ phosphohydrolase (EC 3.6.1.22, 3.6.1.9), encoded by LBKKEJ_09465.
- H2O + Nicotinamide ribonucleotide → Phosphate + N-Ribosylnicotinamide in the cytosol. Nicotinamide ribonucleotide phosphohydrolase (EC 3.1.3.5), encoded by LBKKEJ_09495 or LBKKEJ_17335 or LBKKEJ_17340 or LBKKEJ_08505.
- Phosphate + N-Ribosylnicotinamide ⇌ H+ + Nicotinamide + Ribose 1-phosphate in the cytosol. N-Ribosylnicotinamide:orthophosphate ribosyltransferase (EC 2.4.2.1), encoded by LBKKEJ_03475 or LBKKEJ_14160.
- Phosphate + Nicotinate D-ribonucleoside ⇌ H+ + Niacin + Ribose 1-phosphate in the cytosol. Nicotinate D-ribonucleoside:orthophosphate ribosyltransferase (EC 2.4.2.1), encoded by LBKKEJ_03475 or LBKKEJ_14160.
- H2O + ATP + PRPP + Niacin → ADP + Phosphate + PPi + H+ + Nicotinate ribonucleotide in the cytosol. nicotinic acid mononucleotide pyrophosphorylase (EC 2.4.2.11, 6.3.4.21), encoded by LBKKEJ_00340.
- H2O + Nicotinate ribonucleotide → Phosphate + Nicotinate D-ribonucleoside in the cytosol. Nicotinate D-ribonucleotide phosphohydrolase (EC 3.1.3.5), encoded by LBKKEJ_09495 or LBKKEJ_17335 or LBKKEJ_17340 or LBKKEJ_08505 or LBKKEJ_04845.
- H2O + Nicotinamide ribonucleotide ⇌ NH3 + Nicotinate ribonucleotide in the cytosol. Nicotinamide-D-ribonucleotide amidohydrolase (EC 3.5.1.42), encoded by LBKKEJ_13395.
- ATP + Nicotinate ribonucleotide ⇌ PPi + Deamido-NAD in the cytosol. ATP:nicotinamide-nucleotide adenylyltransferase (EC 2.7.7.1, 2.7.7.18), encoded by LBKKEJ_06820.
- H2O + ATP + L-Glutamine + Deamido-NAD → NAD + PPi + AMP + L-Glutamate + 2 H+ in the cytosol. Deamido-NAD+:L-glutamine amido-ligase (AMP-forming) (EC 6.3.5.1), encoded by LBKKEJ_12305.
- ATP + NH3 + Deamido-NAD → NAD + PPi + AMP + 2 H+ in the cytosol. deamido-NAD+:ammonia ligase (AMP-forming) (EC 6.3.1.5, 6.3.5.1), encoded by LBKKEJ_12305.
- PPi + Nicotinate ribonucleotide ⇌ PRPP + Niacin in the cytosol. Nicotinate D-ribonucleotide:diphosphate phosphoribosyltransferase (EC 2.4.2.11), encoded by LBKKEJ_00340.
- H+ + PRPP + Quinolinate → CO2 + PPi + Nicotinate ribonucleotide in the cytosol. Nicotinate-nucleotide:pyrophosphate phosphoribosyltransferase (carboxylating) (EC 2.4.2.19), encoded by LBKKEJ_12085.
- ATP + Nicotinamide ribonucleotide → NAD + PPi in the cytosol. ATP:nicotinamide-nucleotide adenylyltransferase (EC 2.7.7.1, 2.7.7.18), encoded by LBKKEJ_06820.
- ATP + NAD ⇌ NADP + ADP + H+ in the cytosol. ATP:NAD+ 2'-phosphotransferase (EC 2.7.1.23), encoded by LBKKEJ_07055.
- O2 + L-Aspartate → H2O2 + H+ + Iminoaspartate in the cytosol. L-aspartate:oxygen oxidoreductase (EC 1.4.3.16), encoded by LBKKEJ_04615.
- Glycerone-phosphate + Iminoaspartate → 2 H2O + Phosphate + Quinolinate in the cytosol. glycerone phosphate:iminosuccinate alkyltransferase (cyclizing) (EC 2.5.1.72), encoded by LBKKEJ_04715.

Subsystem: Nicotinate and nicotinamide metabolism